SRR9274653.asm1 (Gibbons-Lab/2021_microbiome_course_data): Valine, leucine and isoleucine degradation
Organism: an organism or community that the file does not name
5 reactions and 3 genes.
The model file names no subsystems; reactions are grouped by the subsystem or pathway that their identifiers have in BiGG, VMH, KEGG or MetaCyc, so a group may be only a fragment of its pathway.

- 3-Methylbut-2-enoyl-CoA + ATP + Bicarbonate => 3-Methylglutaconyl-CoA + ADP + H+ + Phosphate in the cytosol. Methylcrotonoyl-CoA carboxylase (EC 6.4.1.4), encoded by k141_0_266 and k141_0_267. KEGG R04138; MetaNetX MNXR101411.
- 3-Methylglutaconyl-CoA + H2O <=> Hydroxymethylglutaryl CoA in the cytosol. Methylglutaconyl-CoA hydratase (EC 4.2.1.18), no gene assigned. MetaNetX MNXR101513.
- 4-Methyl-2-oxopentanoate + Coenzyme A + Nicotinamide adenine dinucleotide <=> CO2 + Isovaleryl-CoA + Nicotinamide adenine dinucleotide - reduced in the cytosol. 2-oxoisovalerate dehydrogenase (acylating; 4-methyl-2-oxopentaoate) (EC 1.2.1.25), encoded by k141_28_14. Rhea 25177, 25178; KEGG R01651; MetaNetX MNXR102172.
- 3-Methyl-2-oxobutanoate + Coenzyme A + Nicotinamide adenine dinucleotide => CO2 + Isobutyryl-CoA + Nicotinamide adenine dinucleotide - reduced in the cytosol. 2-oxoisovalerate dehydrogenase (acylating; 3-methyl-2-oxobutanoate) (EC 1.2.1.25), encoded by k141_28_14. Rhea 13997, 13998; KEGG R01210; MetaNetX MNXR102173.
- (S)-3-Methyl-2-oxopentanoate + Coenzyme A + Nicotinamide adenine dinucleotide => 2-Methylbutanoyl-CoA + CO2 + Nicotinamide adenine dinucleotide - reduced in the cytosol. 2-oxoisovalerate dehydrogenase (acylating; 3-methyl-2-oxopentanoate) (EC 1.2.1.25), encoded by k141_28_14. Rhea 30907, 30908; MetaNetX MNXR102174.

Genes: k141_0_266, k141_0_267, k141_28_14